AGORA 1.03 Bradyrhizobium japonicum USDA 6: Nucleotide salvage pathway
Organism: Bradyrhizobium japonicum USDA 6
4 reactions and 4 genes.

- Adenine + 5-Phospho-alpha-D-ribose 1-diphosphate -> AMP + Diphosphate in the cytosol. Adenine Phosphoribosyltransferase (EC 2.4.2.7, 2.4.2.8), encoded by g.23376.CDS.7604.
- Guanine + 5-Phospho-alpha-D-ribose 1-diphosphate -> GMP + Diphosphate in the cytosol. Guanine Phosphoribosyltransferase (EC 2.4.2.22, 2.4.2.7, 2.4.2.8), encoded by g.23376.CDS.4848.
- Hypoxanthine + 5-Phospho-alpha-D-ribose 1-diphosphate -> IMP + Diphosphate in the cytosol. Hypoxanthine Phosphoribosyltransferase (Hypoxanthine) (EC 2.4.2.8), no gene assigned.
- 5-Phospho-alpha-D-ribose 1-diphosphate + uracil -> Diphosphate + UMP in the cytosol. uracil phosphoribosyltransferase (EC 2.4.2.9), encoded by unknown gene and (g.23376.CDS.2031 or g.23376.CDS.2567).